Path2Models BMID000000141319: Phenylalanine metabolism
Organism: Staphylococcus aureus (strain Newman)
7 reactions and 5 genes.
The model assigns no subsystems; reactions are grouped by the KEGG pathway of their KEGG reaction, so a group may be only a fragment of its pathway. Arrows are two-way because the pipeline did not curate directions.

- 2-oxoglutarate + L-phenylalanine <=> keto-phenylpyruvate + L-glutamate in the intracellular. L-Phenylalanine:2-oxoglutarate aminotransferase (EC 2.6.1.1, 2.6.1.24, 2.6.1.42, 2.6.1.5, 2.6.1.57, 2.6.1.58, 2.6.1.60, 2.6.1.7, 2.6.1.9), encoded by NWMN_0692 or NWMN_2575. KEGG R00694.
- 2-oxoglutarate + D-phenylalanine zwitterion <=> keto-phenylpyruvate + D-glutamate in the intracellular. D-Phenylalanine:2-oxoglutarate aminotransferase (EC 2.6.1.21), encoded by NWMN_1643. KEGG R01582.
- H2O + NAD(+) + L-phenylalanine <=> H(+) + NADH(2-) + NH4(+) + keto-phenylpyruvate in the intracellular. L-phenylalanine:NAD+ oxidoreductase (deaminating) (EC 1.4.1.20, 1.4.1.9), encoded by NWMN_0692 or NWMN_2575. KEGG R00688.
- H(+) + NADH(2-) + acetyl-CoA(4-) <=> CoA + acetaldehyde + NAD(+) in the intracellular. acetaldehyde:NAD+ oxidoreductase (CoA-acetylating) (EC 1.2.1.10), encoded by NWMN_0094. KEGG R00228.
- H2O + dioxygen + L-phenylalanine <=> NH4(+) + keto-phenylpyruvate + hydrogen peroxide in the intracellular. L-Phenylalanine:oxygen oxidoreductase (deaminating) (EC 1.4.3.2), encoded by NWMN_0692 or NWMN_2575. KEGG R00689.
- pyruvate + L-phenylalanine <=> keto-phenylpyruvate + L-alanine zwitterion in the intracellular. L-phenylalanine:pyruvate aminotransferase (EC 2.6.1.58), encoded by NWMN_0692 or NWMN_2575. KEGG R00692.
- CoA + 3-oxoadipyl-CoA(5-) <=> acetyl-CoA(4-) + succinyl-CoA(5-) in the intracellular. Succinyl-CoA:acetyl-CoA C-acyltransferase (EC 2.3.1.-, 2.3.1.16, 2.3.1.174), encoded by NWMN_0167. KEGG R00829.

Genes: NWMN_0692, NWMN_2575, NWMN_1643, NWMN_0167, NWMN_0094